Cardiolipin Biosynthesis CL(a-13:0/17:0/18:0/24:0) (SMP0224228)

Organism: Homo sapiens
Category: Metabolite Pathway / Metabolic

Reactions among these elements
1. Dihydroxyacetone phosphate + NADH => Glycerol 3-phosphate + NAD; catalyst: Glycerol-3-phosphate dehydrogenase [NAD(+)], cytoplasmic (GPD1)
2. Anteisotridecanoyl-CoA + Glycerol 3-phosphate => Coenzyme A + LysoPA(a-13:0/0:0); catalyst: Glycerol-3-phosphate acyltransferase (GPAM)

Proteins
Glycerol-3-phosphate dehydrogenase [NAD(+)], cytoplasmic (GPD1, P21695); 1-Acyl-sn-glycerol-3-phosphate acyltransferase epsilon (AGPAT5, Q9NUQ2); Phosphatidate cytidylyltransferase 2 (CDS2, O95674); CDP-diacylglycerol--glycerol-3-phosphate 3-phosphatidyltransferase, mitochondrial (PGS1, Q32NB8); Phosphatidylglycerophosphatase and protein-tyrosine phosphatase 1 (PTPMT1, Q8WUK0); Cardiolipin synthase (CRLS1, Q9UJA2); Glycerol-3-phosphate acyltransferase

Genes in the diagram
GPAM

Metabolites
Anteisotridecanoyl-CoA; CDP-DG(18:0/24:0); Coenzyme A; Cytidine monophosphate; Cytidine triphosphate; Dihydroxyacetone phosphate; Glycerol 3-phosphate; Heptadecanoyl-CoA; Hydrogen Ion; LysoPA(a-13:0/0:0); NAD; NADH; PG(16:0/16:0); Phosphate; Pyrophosphate; Water

Description
Cardiolipin (CL) is an important component of the inner mitochondrial membrane where it constitutes about 20% of the total lipid composition. It is essential for the optimal function of numerous enzymes that are involved in mitochondrial energy metabolism (Wikipedia). Cardiolipin biosynthesis occurs mainly in the mitochondria, but there also exists an alternative synthesis route for CDP-diacylglycerol that takes place in the endoplasmic reticulum. This second route may supplement this pathway. All membrane-localized enzymes are coloured dark green in the image. First, dihydroxyacetone phosphate (or glycerone phosphate) from glycolysis is used by the cytosolic enzyme glycerol-3-phosphate dehydrogenase [NAD(+)] to synthesize sn-glycerol 3-phosphate. Second, the mitochondrial outer membrane enzyme glycerol-3-phosphate acyltransferase esterifies an acyl-group to the sn-1 position of sn-glycerol 3-phosphate to form 1-acyl-sn-glycerol 3-phosphate (lysophosphatidic acid or LPA). Third, the enzyme 1-acyl-sn-glycerol-3-phosphate acyltransferase converts LPA into phosphatidic acid (PA or 1,2-diacyl-sn-glycerol 3-phosphate) by esterifying an acyl-group to the sn-2 position of the glycerol backbone. PA is then transferred to the inner mitochondrial membrane to continue cardiolipin synthesis. Fourth, magnesium-dependent phosphatidate cytidylyltransferase catalyzes the conversion of PA into CDP-diacylglycerol. Fifth, CDP-diacylglycerol--glycerol-3-phosphate 3-phosphatidyltransferase synthesizes phosphatidylglycerophosphate (PGP). Sixth, phosphatidylglycerophosphatase and protein-tyrosine phosphatase dephosphorylates PGP to form phosphatidylglycerol (PG). Last, cardiolipin synthase catalyzes the synthesis of cardiolipin by transferring a phosphatidyl group from a second CDP-diacylglycerol to PG. It requires a divalent metal cation cofactor.

References
PMID 16678169, PMID 21173190, PMID 22409430, PMID 18238778, PMID 24549054, PMID 7772607, PMID 14702039, PMID 17974005